Exchange and demand reactions in an organism or community that the file does not name
Subsystem of filtered-Reactions.tbl (DriesClose/Validation-PaRMMoSaHN), a genome-scale metabolic model of an organism or community that the file does not name. It holds 166 reactions.

Boundary reactions, extracellular space, both ways: H2O; Glycine; Phosphate; D-Glucose; Heme; Mn2+; Zn2+; Sulfate; L-Arginine; L-Histidine; L-Proline; Co2+; L-Valine; L-Threonine; Ni2+; Thiamin; L-Isoleucine; fe3; H+; Na+; L-Methionine; L-Cysteine; L-Tyrosine; NH3; Acetate; Ca2+; Cd2+; Cu2+; Fe2+; K+; L-Tryptophan; Cl-; Mg; L-Serine; L-Phenylalanine; GSH.

Boundary reactions, extracellular space, leaves the system: Taurocholate; Taurine; Cholate; Glycochenodeoxycholate; Chenodiol; Taurochenodeoxycholate; Glycocholate; L-Glutamate; L-Lysine; L-Aspartate; L-Glutamine; Ornithine; Urea; Choline; D-Ribose; L-Leucine; Galactose; Putrescine; Xylose; Maltose; Nitrate; L-Arabinose; Spermidine; H2S2O3; BET; Uracil; Cytidine; XAN; Guanosine; L-Malate; Citrate; L-Alanine; BIOT; Inosine; Adenosine; Pyruvate; Neu5Ac; L-Asparagine; CELB; Formate; D-Fructose; Fumarate; GABA; GLUM; gamma-butyrobetaine; GLCN; L-Inositol; LACT; L-Lactate; Melibiose; D-Mannitol; Molybdate; Nitrite; Propionate; PPi; Puromycin; Melitose; L-Rhamnose; Succinate; Xanthosine; 2-keto-3-deoxygluconate; Butyrate; L-Fucose; Carnitine; Cyanate; Deoxyguanosine; D-Lactate; D-Galactonate; Hg2+; Maltotetraose; Pb; D-Arabinose; CoA; Maltoheptaose; TRHL; Maltodextrin; Benzoate; 4-Hydroxybenzoate; Itaconate; mql7; Menaquinone 7; methymenaquinol 7; methylmenaquinone 7; D-Mannose; Stachyose; Oxalate; Deoxycholate; Folate; Maltotridecaose-e0; Maltooctaose-e0; Maltohexaose-e0; Maltoundecaose-e0; 6-deoxy-6-sulfo-D-glucopyranose; (S)-2,3-Dihydroxypropane-1-sulfonate-e0; Cellotetraose; Cellulose-e0; Xylan-b-1-4-e0; Glycogen; Amylotriose; CO2; O2; 5-Methylthio-D-ribose; (R)-1,2-Propanediol; 1,2-Propanediol; Acetaldehyde; HCN; DMSO; Methyl sulfide; Ethanol; Formaldehyde; D-Glyceraldehyde; H2O2; H2S; H2; indol; Nitrous oxide; NO; Propanal; (CH3)3NO; MTTL; Methane; CO; Methanol; N2; hn; n-Butanol; Acetone; 1,3-Propanediol.

Boundary reactions, cytosol, leaves the system: p-Cresol; Biomass.